Organism: Homo sapiens
Category: Metabolite Pathway / Metabolic

Description:
A triglyceride (TG, triacylglycerol, TAG, or triacylglyceride) is an ester derived from glycerol and three fatty acids. Triglycerides are the main constituents of body fat in humans and other animals, as well as vegetable fat. They are also present in the blood to enable the bidirectional transference of adipose fat and blood glucose from the liver, and are a major component of human skin oils. (Wikipedia) De novo biosynthesis of triglycerides is also known as the phosphatidic acid pathway, and it is mainly associated with the liver and adipose tissue. All membrane-localized enzymes are coloured dark green in the image. First, dihydroxyacetone phosphate (or glycerone phosphate) from glycolysis is used by the cytosolic enzyme glycerol-3-phosphate dehydrogenase [NAD(+)] to synthesize sn-glycerol 3-phosphate. Second, the mitochondrial outer membrane enzyme glycerol-3-phosphate acyltransferase esterifies an acyl-group to the sn-1 position of sn-glycerol 3-phosphate to form 1-acyl-sn-glycerol 3-phosphate (lysophosphatidic acid or LPA). The next three steps are localized to the endoplasmic reticulum membrane. The enzyme 1-acyl-sn-glycerol-3-phosphate acyltransferase converts LPA into phosphatidic acid (1,2-diacyl-sn-glycerol 3-phosphate) by esterifying an acyl-group to the sn-2 position of the glycerol backbone. Next, magnesium-dependent phosphatidate phosphatase catalyzes the conversion of phosphatidic acid into diacylglycerol. Last, the enzyme diacylglycerol O-acyltransferase synthesizes triacylglycerol from diacylglycerol and a fatty acyl-CoA.

Proteins:
Glycerol-3-phosphate acyltransferase 1, mitochondrial (GPAM, Q9HCL2); Glycerol-3-phosphate dehydrogenase [NAD(+)], cytoplasmic (GPD1, P21695); 1-acyl-sn-glycerol-3-phosphate acyltransferase alpha (AGPAT1, Q99943); Diacylglycerol O-acyltransferase 1 (DGAT1, O75907); Phosphatidate phosphatase LPIN1 (LPIN1, Q14693)

Metabolites:
Anteisopentacosanoyl-CoA; Coenzyme A; DG(20:0/i-16:0/0:0); Dihydroxyacetone phosphate; Eicosanoyl-CoA; Glycerol 3-phosphate; Hydrogen Ion; Isohexadecanoyl-CoA; LPA(20:0/0:0); NAD; NADH; PA(20:0/i-16:0); Phosphate; TG(20:0/i-16:0/a-25:0); Water

Steps:
1. NADH + Dihydroxyacetone phosphate + Hydrogen Ion => NAD + Glycerol 3-phosphate; catalyst: Glycerol-3-phosphate dehydrogenase [NAD(+)], cytoplasmic (GPD1)
2. Eicosanoyl-CoA + Glycerol 3-phosphate => Coenzyme A + LPA(20:0/0:0); catalyst: Glycerol-3-phosphate acyltransferase 1, mitochondrial (GPAM)
3. LPA(20:0/0:0) + Isohexadecanoyl-CoA => Coenzyme A + PA(20:0/i-16:0); catalyst: 1-acyl-sn-glycerol-3-phosphate acyltransferase alpha (AGPAT1)
4. PA(20:0/i-16:0) + Water => DG(20:0/i-16:0/0:0) + Phosphate; catalyst: Phosphatidate phosphatase LPIN1 (LPIN1)
5. DG(20:0/i-16:0/0:0) + Anteisopentacosanoyl-CoA => Coenzyme A + TG(20:0/i-16:0/a-25:0); catalyst: Diacylglycerol O-acyltransferase 1 (DGAT1)

Linked pathways:
Glycolysis via Dihydroxyacetone phosphate

References:
PMID 18238778, PMID 21873652, PMID 16214399, PMID 8944226, PMID 24549054, PMID 7772607, PMID 14702039, PMID 17974005

Pathway: De Novo Triacylglycerol Biosynthesis TG(20:0/i-16:0/a-25:0) (SMP0034202, PW035104)